One subsystem of uh2_transposed_filled_constrained (YahyaFarooqi/AntiGEM), a genome-scale metabolic model of Bacillus subtilis subsp. subtilis str. 168: 9 reactions and 6 genes.
The model file names no subsystems; reactions are grouped by the subsystem or pathway that their identifiers have in BiGG, VMH, KEGG or MetaCyc, so a group may be only a fragment of its pathway.

- Acetate [extracellular space] + H+ [extracellular space] ⇌ Acetate [cytosol] + H+ [cytosol]. Acetate reversible transport via proton symport, no gene assigned.
- CO2 [extracellular space] ⇌ CO2 [cytosol]. CO2 transporter via diffusion, no gene assigned.
- Citrate [extracellular space] + H+ [extracellular space] ⇌ Citrate [cytosol] + H+ [cytosol]. Citrate reversible transport via symport, encoded by cimH or yraO.
- Glycine [extracellular space] + H+ [extracellular space] ⇌ Glycine [cytosol] + H+ [cytosol]. Glycine reversible transport via proton symport, no gene assigned.
- H2O [extracellular space] ⇌ H2O [cytosol]. H2O transport via diffusion, no gene assigned.
- Glycolate [extracellular space] + H+ [extracellular space] ⇌ Glycolate [cytosol] + H+ [cytosol]. Glycolate transport via proton symport, reversible, encoded by lctP or lutP.
- O2 [extracellular space] ⇌ O2 [cytosol]. O2 transport  diffusion, no gene assigned.
- Ammonium [extracellular space] ⇌ Ammonium [cytosol]. Ammonia reversible transport, encoded by amtB.
- H+ [extracellular space] + Phosphate [extracellular space] ⇌ H+ [cytosol] + Phosphate [cytosol]. Phosphate reversible transport via symport, encoded by pitB.

Genes: cimH, yraO, lctP, lutP, amtB, pitB

Subsystem: Transport, extracellular